2014_09_10_model (marichards/methanococcus): Glycolysis / Gluconeogenesis
Organism: an organism or community that the file does not name
14 reactions and 15 genes.
The model file names no subsystems; reactions are grouped by the subsystem or pathway that their identifiers have in BiGG, VMH, KEGG or MetaCyc, so a group may be only a fragment of its pathway.

- 2-Phospho-D-glycerate <=> H2O + Phosphoenolpyruvate in the cytosol. 2-Phospho-D-glycerate hydro-lyase (EC 4.2.1.11), encoded by mmp0396.
- ATP + Pyruvate <=> ADP + Phosphoenolpyruvate in the cytosol. ATP:pyruvate O2-phosphotransferase (EC 2.7.1.40), encoded by mmp1605.
- H + Pyruvate + TPP => CO2 + 2-Hydroxyethyl-ThPP in the cytosol. pyruvate:thiamin diphosphate acetaldehydetransferase (EC 1.2.4.1, 2.2.1.6, 4.1.1.1), encoded by mmp0651 and mmp0650.
- H + CoA + Acetate + ATP => Acetyl-CoA + PPi + AMP in the cytosol. Acetate:CoA ligase (AMP-forming) (EC 6.2.1.1), encoded by mmp0148.
- NAD + Ethanol <=> H + NADH + Acetaldehyde in the cytosol. Ethanol:NAD+ oxidoreductase (EC 1.1.1.1, 1.1.1.71), encoded by mmp0802.
- 2-Phospho-D-glycerate <=> 3-Phosphoglycerate in the cytosol. 2-Phospho-D-glycerate 2,3-phosphomutase (EC 5.4.2.1, 5.4.2.11, 5.4.2.12), encoded by mmp0598 or mmp1439 or mmp0112.
- H2O + Glyceraldehyde3-phosphate + Oxidizedferredoxin <=> 3 H + 3-Phosphoglycerate + Reducedferredoxin in the cytosol. D-glyceraldehyde-3-phosphate:ferredoxin oxidoreductase (EC 1.2.7.5, 1.2.7.6), encoded by mmp0945.
- H + ATP + 3-Phosphoglycerate <=> ADP + 1_3-Bisphospho-D-glycerate in the cytosol. ATP:3-phospho-D-glycerate 1-phosphotransferase (EC 2.7.2.3), encoded by mmp1532.
- NADPH + 1_3-Bisphospho-D-glycerate => NADP + Phosphate + Glyceraldehyde3-phosphate in the cytosol. D-Glyceraldehyde-3-phosphate:NADP+ oxidoreductase(phosphorylating) (EC 1.2.1.13, 1.2.1.59), encoded by mmp0325.
- NADP + Phosphate + Glyceraldehyde3-phosphate <=> NADPH + 1_3-Bisphospho-D-glycerate in the cytosol. D-Glyceraldehyde-3-phosphate:NAD+ oxidoreductase(phosphorylating) (EC 1.2.1.12, 1.2.1.59), encoded by mmp0325.
- Glyceraldehyde3-phosphate <=> Glycerone-phosphate in the cytosol. D-Glyceraldehyde-3-phosphate ketol-isomerase (EC 5.3.1.1), encoded by mmp0687.
- D-glucose-6-phosphate <=> beta-D-Glucose_6-phosphate in the cytosol. alpha-D-Glucose 6-phosphate ketol-isomerase (EC 5.1.3.15, 5.3.1.9), encoded by mmp1295.
- beta-D-Glucose_6-phosphate <=> D-fructose-6-phosphate in the cytosol. beta-D-Glucose 6-phosphate ketol-isomerase (EC 5.3.1.9), encoded by mmp1295.
- CoA + Acetate + ATP => Acetyl-CoA + Phosphate + ADP in the cytosol. Acetate:CoA ligase (ADP-forming) (EC 6.2.1.13), encoded by mmp0253.